Fatty acid biosynthesis in Listeria monocytogenes serotype 1/2a str. 10-0933
Subsystem of 1196169.3 (emmamglass/PATHGENN), a genome-scale metabolic model of Listeria monocytogenes serotype 1/2a str. 10-0933. It holds 39 reactions and 18 genes.
The model file names no subsystems; reactions are grouped by the subsystem or pathway that their identifiers have in BiGG, VMH, KEGG or MetaCyc, so a group may be only a fragment of its pathway.
Gene identifiers with a prefix, such as lmoe:BN418_1176, appear to be sequence matches in KEGG and can belong to other species.

- Myristoyl-ACP + NAD <-> (2E)-Tetradecenoyl-[acp] + NADH + 2 H+ in the cytosol. C-acyltransferase(decarboxylating, oxoacyl- and enoyl-reducing) (EC 1.3.1.9, 2.3.1.86), encoded by lmoe:BN418_1176 or lmoc:LMOSLCC5850_0814 or bcir:C2I06_01495.
- NADP + Myristoyl-ACP <-> NADPH + 2 H+ + (2E)-Tetradecenoyl-[acp] in the cytosol. C-acyltransferase(decarboxylating, oxoacyl- and enoyl-reducing and (EC 1.3.1.10, 2.3.1.85), encoded by lmoe:BN418_1176 or lmo:lmo1688.
- HMA <-> H2O + (2E)-Tetradecenoyl-[acp] in the cytosol. Fatty-Acid Synthase (EC 2.3.1.85, 2.3.1.86, 4.2.1.59), encoded by lmo:lmo2524.
- R-3-hydroxypalmitoyl-acyl-carrierprotein- + NADP + 2 H+ <-> 3-oxohexadecanoyl-acp + NADPH in the cytosol. (3R)-3-Hydroxypalmitoyl-[acyl-carrier-protein]:NADP+ oxidoreductase (EC 1.1.1.100, 2.3.1.85, 2.3.1.86), encoded by lmo:lmo2815 or mhg:MHY_17600 or spoa:EQM13_17665 or lmo:lmo1394 or lmn:LM5578_2009.
- Myristoyl-ACP + Malonyl-acyl-carrierprotein- <-> CO2 + 3-oxohexadecanoyl-acp + ACP in the cytosol. 3-oxoacyl-[acyl-carrier-protein] synthase (EC 2.3.1.179, 2.3.1.180, 2.3.1.41), encoded by lmt:LMRG_01631.
- Malonyl-CoA + ACP + H+ <-> Malonyl-acyl-carrierprotein- + CoA in the cytosol. FabD (EC 2.3.1.39, 2.3.1.85, 2.3.1.86), encoded by lmc:Lm4b_01824.
- Butyryl-ACP + Malonyl-acyl-carrierprotein- <-> CO2 + 3-Oxohexanoyl-[acp] + ACP in the cytosol. 3-oxo-hexanoyl-[acyl-carrier protein] synthase (EC 2.3.1.179, 2.3.1.180, 2.3.1.41), encoded by lmt:LMRG_01631.
- D-3-Hydroxyhexanoyl-[acp] + NADP <-> 3-Oxohexanoyl-[acp] + NADPH in the cytosol. 3-Hydroxyhexanoyl-[Acyl-Carrier Protein] Reductase (EC 1.1.1.100, 2.3.1.85, 2.3.1.86), encoded by lmo:lmo2815 or mhg:MHY_17600 or spoa:EQM13_17665 or lmo:lmo1394 or lmn:LM5578_2009.
- Octanoyl-ACP + Malonyl-acyl-carrierprotein- <-> CO2 + 3-oxodecanoyl-acp + ACP in the cytosol. 3-oxo-decanoyl-[acyl-carrier protein] synthase (EC 2.3.1.179, 2.3.1.180, 2.3.1.41), encoded by lmt:LMRG_01631.
- (R)-3-Hydroxydecanoyl-[acyl-carrier protein] + NADP <-> 3-oxodecanoyl-acp + NADPH + H+ in the cytosol. (3R)-3-Hydroxydecanoyl-[acyl-carrier-protein]:NADP+ oxidoreductase (EC 1.1.1.100, 2.3.1.85, 2.3.1.86), encoded by lmo:lmo2815 or mhg:MHY_17600 or spoa:EQM13_17665 or lmo:lmo1394 or lmn:LM5578_2009.
- Dodecanoyl-ACP + Malonyl-acyl-carrierprotein- <-> CO2 + 3-oxotetradecanoyl-acp + ACP in the cytosol. Beta-Ketoacyl-Acp Synthetase (EC 2.3.1.179, 2.3.1.180, 2.3.1.41), encoded by lmt:LMRG_01631.
- HMA + NADP <-> 3-oxotetradecanoyl-acp + NADPH in the cytosol. 3-Oxo-Meristoyl-[Acyl-Carrier Protein] Reductase (EC 1.1.1.100, 2.3.1.85, 2.3.1.86), encoded by lmo:lmo2815 or mhg:MHY_17600 or spoa:EQM13_17665 or lmo:lmo1394 or lmn:LM5578_2009.
- H+ + Hexanoyl-ACP + Malonyl-acyl-carrierprotein- <-> CO2 + 3-oxooctanoyl-acp + ACP in the cytosol. 3-oxo-octanoyl-[acyl-carrier protein] synthase (EC 2.3.1.179, 2.3.1.180, 2.3.1.41), encoded by lmt:LMRG_01631.
- (R)-3-Hydroxyoctanoyl-[acyl-carrier protein] + NADP <-> 3-oxooctanoyl-acp + NADPH + H+ in the cytosol. (3R)-3-Hydroxyoctanoyl-[acyl-carrier-protein]:NADP+ oxidoreductase (EC 1.1.1.100, 2.3.1.85, 2.3.1.86), encoded by lmo:lmo2815 or mhg:MHY_17600 or spoa:EQM13_17665 or lmo:lmo1394 or lmn:LM5578_2009.
- Acetyl-ACP + Malonyl-acyl-carrierprotein- <-> CO2 + Acetoacetyl-ACP + ACP in the cytosol. Acetoacetyl-[Acyl-Carrier Protein] Synthase (EC 2.3.1.179, 2.3.1.180, 2.3.1.41), encoded by lmt:LMRG_01631.
- (R)-3-Hydroxybutanoyl-[acyl-carrier protein] + NADP <-> Acetoacetyl-ACP + NADPH in the cytosol. (3R)-3-Hydroxybutanoyl-[acyl-carrier protein]:NADP+ oxidoreductase (EC 1.1.1.100, 2.3.1.85, 2.3.1.86), encoded by lmo:lmo2815 or mhg:MHY_17600 or spoa:EQM13_17665 or lmo:lmo1394 or lmn:LM5578_2009.
- Decanoyl-ACP + Malonyl-acyl-carrierprotein- <-> CO2 + 3-oxododecanoyl-acp + ACP in the cytosol. 3-oxo-dodecanoyl-[acyl-carrier protein] synthase (EC 2.3.1.179, 2.3.1.180, 2.3.1.41), encoded by lmt:LMRG_01631.
- D-3-Hydroxydodecanoyl-[acp] + NADP <-> 3-oxododecanoyl-acp + NADPH in the cytosol. 3-Oxo-Dodecanoyl-[Acyl-Carrier Protein] Reductase (EC 1.1.1.100, 2.3.1.85, 2.3.1.86), encoded by lmo:lmo2815 or mhg:MHY_17600 or spoa:EQM13_17665 or lmo:lmo1394 or lmn:LM5578_2009.
- H+ + hexadecanoyl-acp + Malonyl-acyl-carrierprotein- <-> 3-Oxostearoyl-[acp] + CO2 + ACP in the cytosol. 3-Oxoacyl-[Acyl-Carrier-Protein] Synthase Homolog (EC 2.3.1.-, 2.3.1.179, 2.3.1.41), encoded by lmt:LMRG_01631.
- ATP + Acetyl-CoA + H2CO3 -> ADP + Phosphate + H+ + Malonyl-CoA in the cytosol. ACCOACr (EC 6.4.1.2), encoded by lmo:lmo1356 or lmo:lmo1573 or lmo:lmo1357 or lmo:lmo1572.
- ATP + CoA + Palmitate -> PPi + AMP + H+ + Palmitoyl-CoA in the cytosol. Acyl-Coenzyme A Ligase (EC 6.2.1.3), encoded by bgm:CAL15_20670 or ipo:Ilyop_2170.
- (R)-3-Hydroxyoctanoyl-[acyl-carrier protein] <-> H2O + (2E)-Octenoyl-[acp] in the cytosol. Fatty-Acid Synthase (EC 2.3.1.85, 2.3.1.86, 4.2.1.58), encoded by lmo:lmo2524.
- (2E)-Octenoyl-[acp] + NADPH + H+ <-> Octanoyl-ACP + NADP in the cytosol. Enoyl-[Acyl-Carrier-Protein] Reductase (Nadph) (N-C8:0) (EC 1.3.1.10, 1.3.1.39, 2.3.1.85), encoded by lmoe:BN418_1176 or lmo:lmo1688.
- NAD + Octanoyl-ACP <-> NADH + H+ + (2E)-Octenoyl-[acp] in the cytosol. Trans Oct-2-Enoyl-[Acp] Reductase (EC 1.3.1.9, 2.3.1.86), encoded by lmoe:BN418_1176 or lmoc:LMOSLCC5850_0814 or bcir:C2I06_01495.
- D-3-Hydroxyhexanoyl-[acp] <-> H2O + (2E)-Hexenoyl-[acp] in the cytosol. Fatty-Acid Synthase (EC 2.3.1.85, 2.3.1.86, 4.2.1.58), encoded by lmo:lmo2524.
- (2E)-Hexenoyl-[acp] + NADPH + H+ <-> Hexanoyl-ACP + NADP in the cytosol. Enoyl-[Acyl-Carrier-Protein] Reductase (Nadph) (N-C6:0) (EC 1.3.1.10, 1.3.1.39, 2.3.1.85), encoded by lmoe:BN418_1176 or lmo:lmo1688.
- NAD + Hexanoyl-ACP <-> NADH + H+ + (2E)-Hexenoyl-[acp] in the cytosol. Trans Hex-2-Enoyl-[Acp]-Reductase (EC 1.3.1.9, 2.3.1.86), encoded by lmoe:BN418_1176 or lmoc:LMOSLCC5850_0814 or bcir:C2I06_01495.
- (R)-3-Hydroxydecanoyl-[acyl-carrier protein] <-> H2O + H+ + (2E)-Decenoyl-[acp] in the cytosol. Fatty-Acid Synthase (EC 2.3.1.85, 2.3.1.86, 4.2.1.58), encoded by lmo:lmo2524.
- Decanoyl-ACP + NAD <-> (2E)-Decenoyl-[acp] + NADH + 2 H+ in the cytosol. 2enoyl-acp reductase (c10:0) (EC 1.3.1.9, 2.3.1.86), encoded by lmoe:BN418_1176 or lmoc:LMOSLCC5850_0814 or bcir:C2I06_01495.
- NADPH + 2 H+ + (2E)-Decenoyl-[acp] <-> NADP + Decanoyl-ACP in the cytosol. Enoyl-[Acyl-Carrier-Protein] Reductase (Nadph) (N-C10:0) (EC 1.3.1.10, 2.3.1.85), encoded by lmoe:BN418_1176 or lmo:lmo1688.
- (R)-3-Hydroxybutanoyl-[acyl-carrier protein] <-> H2O + But-2-enoyl-[acyl-carrier protein] in the cytosol. Crotonoyl-[Acyl-Carrier-Protein] Hydratase (EC 4.2.1.58), encoded by lmo:lmo2524.
- Butyryl-ACP + NAD <-> But-2-enoyl-[acyl-carrier protein] + NADH + 2 H+ in the cytosol. 2enoyl-acp reductase (c4:0) (EC 1.3.1.9, 2.3.1.86), encoded by lmoe:BN418_1176 or lmoc:LMOSLCC5850_0814 or bcir:C2I06_01495.
- NADPH + 2 H+ + But-2-enoyl-[acyl-carrier protein] <-> NADP + Butyryl-ACP in the cytosol. Enoyl-[Acyl-Carrier-Protein] Reductase (Nadph) (N-C4:0) (EC 1.3.1.10), encoded by lmoe:BN418_1176 or lmo:lmo1688.
- D-3-Hydroxydodecanoyl-[acp] <-> H2O + (2E)-Dodecenoyl-[acp] in the cytosol. Fatty-Acid Synthase (EC 2.3.1.85, 2.3.1.86, 4.2.1.58), encoded by lmo:lmo2524.
- Dodecanoyl-ACP + NAD <-> (2E)-Dodecenoyl-[acp] + NADH + 2 H+ in the cytosol. Trans Dodec-2-Enoyl-[Acp] Reductase (EC 1.3.1.9, 2.3.1.86), encoded by lmoe:BN418_1176 or lmoc:LMOSLCC5850_0814 or bcir:C2I06_01495.
- NADPH + 2 H+ + (2E)-Dodecenoyl-[acp] <-> NADP + Dodecanoyl-ACP in the cytosol. Enoyl-[Acyl-Carrier-Protein] Reductase (Nadph) (N-C12:0) (EC 1.3.1.10, 1.3.1.39, 2.3.1.85), encoded by lmoe:BN418_1176 or lmo:lmo1688.
- 2 H+ + R-3-hydroxypalmitoyl-acyl-carrierprotein- <-> H2O + (2E)-Hexadecenoyl-[acp] in the cytosol. Fatty-Acid Synthase (EC 2.3.1.85, 2.3.1.86, 4.2.1.61), encoded by lmo:lmo2524.
- (2E)-Hexadecenoyl-[acp] + NADPH + H+ <-> hexadecanoyl-acp + NADP in the cytosol. Hexadecanoyl-[Acyl-Carrier Protein:Malonyl-Coa (EC 1.3.1.10, 2.3.1.85), encoded by lmoe:BN418_1176 or lmo:lmo1688.
- NAD + hexadecanoyl-acp <-> NADH + H+ + (2E)-Hexadecenoyl-[acp] in the cytosol. 2enoyl-acp reductase (c16:0) (EC 1.3.1.9, 2.3.1.86), encoded by lmoe:BN418_1176 or lmoc:LMOSLCC5850_0814 or bcir:C2I06_01495.

Genes: lmoe:BN418_1176, lmo:lmo1688, lmoc:LMOSLCC5850_0814, bcir:C2I06_01495, lmo:lmo2815, mhg:MHY_17600, spoa:EQM13_17665, lmo:lmo1394, lmn:LM5578_2009, lmc:Lm4b_01824, lmo:lmo1356, lmo:lmo1573, lmo:lmo1357, lmo:lmo1572, bgm:CAL15_20670, ipo:Ilyop_2170, lmo:lmo2524, lmt:LMRG_01631